One subsystem of Clostridioides_9 (cgj-tang/MAMBO_MCMC_run), a genome-scale metabolic model of an organism or community that the file does not name: 50 reactions and 39 genes.
The model file names no subsystems; reactions are grouped by the subsystem or pathway that their identifiers have in BiGG, VMH, KEGG or MetaCyc, so a group may be only a fragment of its pathway.

1. Ribonucleotide reductase: ATP, EC 1.17.4.2
   ATP + trdrd -> H2O + dATP + trdox  (cytosol_0)
   Genes: kb|g.3022.peg.3893

2. ATP:GTP 3'-pyrophosphotransferase, EC 2.7.6.5
   ATP + GTP <-> AMP + Guanosine 5'-triphosphate,3'-diphosphate  (cytosol_0)
   Genes: (kb|g.3022.peg.2077) or (kb|g.3022.peg.3508)

3. Ribonucleotide reductase: ADP, EC 1.17.4.1
   ADP + trdrd -> H2O + dADP + trdox  (cytosol_0)
   Genes: (kb|g.3022.peg.2931) and unknown gene and (kb|g.3022.peg.2609)

4. ATP:AMP phosphotransferase, EC 2.7.4.11, 2.7.4.3
   ATP + dAMP <-> ADP + dADP  (cytosol_0)
   Genes: kb|g.3022.peg.3864

5. 2'-Deoxyadenosine 5'-monophosphate phosphohydrolase, EC 3.1.3.5
   H2O + dAMP -> Phosphate + H+ + Deoxyadenosine  (cytosol_0)
   Genes: kb|g.3022.peg.1903

6. Deoxyadenosine aminohydrolase, EC 3.5.4.4
   H2O + H+ + Deoxyadenosine -> NH3 + Deoxyinosine  (cytosol_0)
   Genes: kb|g.3022.peg.405

7. Deoxyinosine:orthophosphate ribosyltransferase, EC 2.4.2.1, 2.4.2.4
   Phosphate + H+ + Deoxyinosine <-> HYXN + deoxyribose-1-phosphate  (cytosol_0)
   Genes: kb|g.3022.peg.58

8. IMP:pyrophosphate phosphoribosyltransferase, EC 2.4.2.8
   PRPP + HYXN -> PPi + IMP  (cytosol_0)
   Genes: (kb|g.3022.peg.2904) or (kb|g.3022.peg.2715)

9. IMP 1,2-hydrolase (decyclizing), EC 2.1.2.3, 3.5.4.10
   H2O + IMP <-> FAICAR  (cytosol_0)
   Genes: (kb|g.3022.peg.3134) and (kb|g.3022.peg.3134)

10. 10-Formyltetrahydrofolate:5'-phosphoribosyl-5-amino-4-, EC 2.1.2.3
   10-Formyltetrahydrofolate + AICAR <-> Tetrahydrofolate + FAICAR  (cytosol_0)
   Genes: (kb|g.3022.peg.3134) and (kb|g.3022.peg.3134)

11. 10-Formyltetrahydrofolate:5'-phosphoribosylglycinamide, EC 2.1.2.2
   10-Formyltetrahydrofolate + GAR <-> H+ + Tetrahydrofolate + N-Formyl-GAR  (cytosol_0)
   Genes: kb|g.3022.peg.2213

12. IMP:NAD+ oxidoreductase, EC 1.1.1.205
   H2O + NAD + IMP <-> NADH + H+ + XMP  (cytosol_0)
   Genes: (kb|g.3022.peg.2301) or (kb|g.3022.peg.233) or (kb|g.3022.peg.1262)

13. Xanthosine-5'-phosphate:L-glutamine amido-ligase (AMP-forming), EC 6.3.5.2
   H2O + ATP + L-Glutamine + XMP -> PPi + AMP + L-Glutamate + H+ + GMP  (cytosol_0)
   Genes: kb|g.3022.peg.1803

14. ATP:(d)GMP phosphotransferase, EC 2.7.4.8
   ATP + GMP <-> ADP + GDP  (cytosol_0)
   Genes: kb|g.3022.peg.1656

15. Guanosine 5'-monophosphate phosphohydrolase, EC 3.1.3.5
   H2O + GMP -> Phosphate + H+ + Guanosine  (cytosol_0)
   Genes: kb|g.3022.peg.1903

16. guanosine:orthophosphate ribosyltransferase, EC 2.4.2.1, 2.4.2.15
   Phosphate + H+ + Guanosine <-> Guanine + Ribose 1-phosphate  (cytosol_0)
   Genes: kb|g.3022.peg.58

17. Deoxyguanosine:orthophosphate ribosyltransferase, EC 2.4.2.1, 2.4.2.4
   Phosphate + H+ + Deoxyguanosine <-> Guanine + deoxyribose-1-phosphate  (cytosol_0)
   Genes: kb|g.3022.peg.58

18. GMP:pyrophosphate phosphoribosyltransferase, EC 2.4.2.22, 2.4.2.7, 2.4.2.8
   PRPP + Guanine -> PPi + GMP  (cytosol_0)
   Genes: (kb|g.3022.peg.2904) or (kb|g.3022.peg.2715)

19. Guanine aminohydrolase, EC 3.5.4.3
   H2O + H+ + Guanine -> NH3 + XAN  (cytosol_0)
   Genes: (kb|g.3022.peg.93) or (kb|g.3022.peg.2772) or (kb|g.3022.peg.1172)

20. Xanthosine:orthophosphate ribosyltransferase, EC 2.4.2.-, 2.4.2.1
   Phosphate + H+ + Xanthosine <-> XAN + Ribose 1-phosphate  (cytosol_0)
   Genes: kb|g.3022.peg.58

21. xanthine:NAD+ oxidoreductase, EC 1.1.1.204, 1.17.1.4
   H2O + NAD + XAN -> NADH + H+ + Urate  (cytosol_0)
   Genes: unknown gene and ((kb|g.3022.peg.2755) or (kb|g.3022.peg.1193)) and (kb|g.3022.peg.1226)

22. Xanthine:NAD+ oxidoreductase, EC 1.17.1.4
   H2O + NAD + HYXN <-> NADH + H+ + XAN  (cytosol_0)
   Genes: ((kb|g.3022.peg.2755) or (kb|g.3022.peg.1193)) or (kb|g.3022.peg.1226)

23. XMP:pyrophosphate phosphoribosyltransferase, EC 2.4.2.22, 2.4.2.8
   PRPP + XAN -> PPi + XMP  (cytosol_0)
   Genes: ((kb|g.3022.peg.2904) or (kb|g.3022.peg.2715)) or (kb|g.3022.peg.1140)

24. Xanthosine 5'-phosphate phosphohydrolase, EC 3.1.3.5
   H2O + XMP -> Phosphate + H+ + Xanthosine  (cytosol_0)
   Genes: kb|g.3022.peg.1903

25. Adenosine:orthophosphate ribosyltransferase, EC 2.4.2.1
   Phosphate + H+ + Adenosine <-> Adenine + Ribose 1-phosphate  (cytosol_0)
   Genes: kb|g.3022.peg.58

26. Adenine aminohydrolase, EC 3.5.4.2
   H2O + H+ + Adenine -> NH3 + HYXN  (cytosol_0)
   Genes: (kb|g.3022.peg.1251) or (kb|g.3022.peg.1501)

27. inosine:orthophosphate ribosyltransferase, EC 2.4.2.1, 2.4.2.15
   Phosphate + H+ + Inosine <-> HYXN + Ribose 1-phosphate  (cytosol_0)
   Genes: kb|g.3022.peg.58

28. AMP:pyrophosphate phosphoribosyltransferase, EC 2.4.2.7, 2.4.2.8
   PRPP + Adenine -> PPi + AMP  (cytosol_0)
   Genes: kb|g.3022.peg.2470

29. Deoxyadenosine:orthophosphate ribosyltransferase, EC 2.4.2.1
   Phosphate + H+ + Deoxyadenosine <-> Adenine + deoxyribose-1-phosphate  (cytosol_0)
   Genes: kb|g.3022.peg.58

30. IMP:L-aspartate ligase (GDP-forming), EC 6.3.4.4
   GTP + L-Aspartate + IMP -> Phosphate + GDP + 2 H+ + Adenylosuccinate  (cytosol_0)
   Genes: kb|g.3022.peg.3662

31. N6-(1,2-Dicarboxyethyl)AMP AMP-lyase, EC 4.3.2.2
   Adenylosuccinate <-> AMP + Fumarate  (cytosol_0)
   Genes: kb|g.3022.peg.920

32. 1-(5'-Phosphoribosyl)-5-amino-4-(N-succinocarboxamide)-imidazole, EC 4.3.2.2
   SAICAR <-> Fumarate + AICAR  (cytosol_0)
   Genes: kb|g.3022.peg.920

33. Inosine 5'-monophosphate phosphohydrolase, EC 3.1.3.5, 3.1.3.99
   H2O + IMP -> Phosphate + H+ + Inosine  (cytosol_0)
   Genes: kb|g.3022.peg.1903

34. 2',3'-Cyclic AMP 3'-nucleotidohydrolase, EC 3.1.4.16
   H2O + 2',3'-Cyclic AMP -> 3'-AMP  (cytosol_0)
   Genes: (kb|g.3022.peg.3460) or (kb|g.3022.peg.3326) or (kb|g.3022.peg.3237)

35. 1-(5-Phosphoribosyl)-5-amino-4-carboxyimidazole:L-aspartate ligase, EC 6.3.2.6
   ATP + L-Aspartate + 5'-Phosphoribosyl-4-carboxy-5-aminoimidazole -> ADP + Phosphate + 2 H+ + SAICAR  (cytosol_0)
   Genes: kb|g.3022.peg.3063

36. ADPribose ribophosphohydrolase, EC 3.6.1.-, 3.6.1.13, 3.6.1.21
   H2O + ADPribose -> AMP + ribose-5-phosphate  (cytosol_0)
   Genes: (kb|g.3022.peg.1286) or (kb|g.3022.peg.324)

37. 2',3'-Cyclic GMP 3'-nucleotidohydrolase, EC 3.1.4.16
   H2O + 2',3'-Cyclic GMP -> Gp  (cytosol_0)
   Genes: (kb|g.3022.peg.3460) or (kb|g.3022.peg.3326) or (kb|g.3022.peg.3237)

38. Ribonucleotide reductase: GTP, EC 1.17.4.2
   GTP + trdrd -> H2O + dGTP + trdox  (cytosol_0)
   Genes: kb|g.3022.peg.3893

39. 5-Phosphoribosylamine:pyrophosphate phosphoribosyltransferase, EC 2.4.2.14
   H2O + L-Glutamine + PRPP -> PPi + L-Glutamate + 5-Phosphoribosylamine  (cytosol_0)
   Genes: kb|g.3022.peg.2655

40. 5-Phospho-D-ribosylamine:glycine ligase (ADP-forming), EC 6.3.4.13
   ATP + Glycine + 5-Phosphoribosylamine -> ADP + Phosphate + H+ + GAR  (cytosol_0)
   Genes: kb|g.3022.peg.2811

41. ATP:AMP phosphotransferase, EC 2.7.4.3
   ATP + AMP <-> 2 ADP  (cytosol_0)
   Genes: kb|g.3022.peg.3864

42. 1-(5-Phospho-D-ribosyl)-5-amino-4-imidazolecarboxylate carboxy-lyase, EC 4.1.1.21
   H+ + 5'-Phosphoribosyl-4-carboxy-5-aminoimidazole -> CO2 + AIR  (cytosol_0)
   Genes: kb|g.3022.peg.2039

43. Ribonucleotide reductase: GDP, EC 1.17.4.1
   GDP + trdrd -> H2O + dGDP + trdox  (cytosol_0)
   Genes: (kb|g.3022.peg.2931) and unknown gene and (kb|g.3022.peg.2609)

44. ATP:(d)GMP phosphotransferase, EC 2.7.4.12, 2.7.4.8
   ATP + dGMP <-> ADP + dGDP  (cytosol_0)
   Genes: kb|g.3022.peg.1656

45. 2'-Deoxyguanosine 5'-monophosphate phosphohydrolase, EC 3.1.3.5
   H2O + dGMP -> Phosphate + H+ + Deoxyguanosine  (cytosol_0)
   Genes: kb|g.3022.peg.1903

46. Adenosine 5'-monophosphate phosphohydrolase, EC 3.1.3.5
   H2O + AMP -> Phosphate + H+ + Adenosine  (cytosol_0)
   Genes: kb|g.3022.peg.1903

47. Adenosine aminohydrolase, EC 3.5.4.4
   H2O + H+ + Adenosine -> NH3 + Inosine  (cytosol_0)
   Genes: kb|g.3022.peg.405

48. ATP phosphohydrolase (protein-secreting), EC 3.6.1.15, 3.6.1.3, 3.6.1.5
   H2O + ATP -> ADP + Phosphate + H+  (cytosol_0)
   Genes: unknown gene

49. rxn04457
   H+ + 5-Hydroxy-2-oxo-4-ureido-2,5-dihydro-1H-imidazole-5-carboxylate -> CO2 + (R)-Allantoin  (cytosol_0)
   Genes: unknown gene

50. rxn04456, EC 4.1.1.-
   H+ + 5-Hydroxy-2-oxo-4-ureido-2,5-dihydro-1H-imidazole-5-carboxylate -> CO2 + Allantoin  (cytosol_0)
   Genes: unknown gene

Subsystem: Purine metabolism